blankName (saracardoso/Metabolic_Models): Folate metabolism
Organism: Homo sapiens
62 reactions and 18 genes.

1. MAR03925, EC 1.5.1.34
   dihydrobiopterin + H+ + NADH <=> NAD+ + tetrahydrobiopterin  (cytosol)
   Genes: QDPR
   Evidence: PMID 7317032

2. MAR04654, EC 1.5.1.3
   folate + NADH <=> dihydrofolate + NAD+  (cytosol)
   Genes: DHFR2 or DHFR
   Evidence: PMID 15153070, 1631094, 6882460

3. MAR04332, EC 1.5.1.3
   dihydrofolate + H+ + NADH <=> NAD+ + THF  (cytosol)
   Genes: DHFR2 or DHFR
   Evidence: PMID 15153070, 1631094, 6882460

4. MAR03972
   formaldehyde + THF => 5,10-methylene-THF + H2O  (cytosol) Closed in the default model.

5. MAR04442, EC 1.5.1.5
   5,10-methenyl-THF + NADPH <=> 5,10-methylene-THF + NADP+  (cytosol)
   Genes: MTHFD1
   Evidence: PMID 12937168, 14597174, 15033905, 16171773, 23838, 3053686, 8218174

6. MAR04446, EC 1.5.1.20
   5,10-methylene-THF + 2 H+ + NADPH => 5-methyl-THF + NADP+  (cytosol)
   Genes: MTHFR
   Evidence: PMID 7920641

7. MAR04448, EC 1.5.1.20
   5,10-methylene-THF + 2 H+ + NADH => 5-methyl-THF + NAD+  (cytosol)
   Genes: MTHFR
   Evidence: PMID 1119805, 2383427

8. MAR08144, EC 1.5.1.5
   5,10-methenyl-THF + NADH <=> 5,10-methylene-THF + NAD+  (cytosol)
   Genes: MTHFD1

9. MAR04333, EC 1.5.1.3
   dihydrofolate + H+ + NADPH <=> NADP+ + THF  (cytosol)
   Genes: DHFR2 or DHFR
   Evidence: PMID 15153070, 16171773, 1631094, 6882460, 962851

10. MAR04338, EC 3.5.4.9, 6.3.4.3
   ATP + formate + THF => 10-formyl-THF + ADP + Pi  (cytosol)
   Genes: MTHFD1
   Evidence: PMID 12024029, 16171773, 3053686

11. MAR04336, EC 1.5.1.6
   10-formyl-THF + H2O + NADP+ => CO2 + H+ + NADPH + THF  (cytosol)
   Genes: ALDH1L2 or ALDH1L1
   Evidence: PMID 10204077, 12065246, 2733692, 3196754 Closed in the default model.

12. MAR08108, EC 6.3.2.17
   4 ATP + 4 glutamate + THF => 4 ADP + 4 H+ + pentaglutamyl-folate(THF) + 4 Pi  (cytosol)
   Genes: FPGS

13. MAR08109, EC 6.3.2.17
   ATP + glutamate + pentaglutamyl-folate(THF) => ADP + H+ + hexaglutamyl-folate(THF) + Pi  (cytosol)
   Genes: FPGS

14. MAR08110, EC 6.3.2.17
   ATP + glutamate + hexaglutamyl-folate(THF) => ADP + H+ + heptaglutamyl-folate(THF) + Pi  (cytosol)
   Genes: FPGS

15. MAR04503, EC 3.5.4.9
   10-formyl-THF + H+ <=> 5,10-methenyl-THF + H2O  (cytosol)
   Genes: MTHFD1
   Evidence: PMID 12937168, 16171773, 3053686

16. MAR03929, EC 4.3.1.4
   5,10-methenyl-THF + NH3 => 5-formiminotetrahydrofolate + H+  (cytosol)
   Genes: FTCD
   Evidence: PMID 10673422, 10773664, 14697341, 15272307, 7050870 Closed in the default model.

17. MAR07908, EC 6.3.2.17
   10-formyl-THF + 4 ATP + 4 glutamate => 10-formyl-THF-glu(5) + 4 ADP + 4 H+ + 4 Pi  (cytosol)
   Genes: FPGS

18. MAR07910, EC 6.3.2.17
   10-formyl-THF-glu(5) + ATP + glutamate => 10-formyl-THF-glu(6) + ADP + H+ + Pi  (cytosol)
   Genes: FPGS

19. MAR07912, EC 6.3.2.17
   10-formyl-THF-glu(6) + ATP + glutamate => 10-formyl-THF-glu(7) + ADP + H+ + Pi  (cytosol)
   Genes: FPGS

20. MAR04655, EC 1.5.1.3
   folate + NADPH <=> dihydrofolate + NADP+  (cytosol)
   Genes: DHFR2 or DHFR
   Evidence: PMID 15153070, 16171773, 1631094, 4396284, 6882460, 962851

21. MAR08105, EC 6.3.2.17
   4 ATP + dihydrofolate + 4 glutamate => 4 ADP + 4 H+ + pentaglutamyl-folate(DHF) + 4 Pi  (cytosol)
   Genes: FPGS

22. MAR08106, EC 6.3.2.17
   ATP + glutamate + pentaglutamyl-folate(DHF) => ADP + H+ + hexaglutamyl-folate(DHF) + Pi  (cytosol)
   Genes: FPGS

23. MAR08107, EC 6.3.2.17
   ATP + glutamate + hexaglutamyl-folate(DHF) => ADP + H+ + heptaglutamyl-folate(DHF) + Pi  (cytosol)
   Genes: FPGS

24. MAR04656, EC 1.5.1.3
   folate + NADPH => dihydrofolate + NADP+  (mitochondria)
   Genes: DHFR2 or DHFR
   Evidence: PMID 15153070, 16171773, 1631094, 4396284, 6882460, 962851

25. MAR04335, EC 1.5.1.3
   dihydrofolate + H+ + NADPH <=> NADP+ + THF  (mitochondria)
   Genes: DHFR2 or DHFR
   Evidence: PMID 15153070, 16171773, 1631094, 6882460, 962851

26. MAR03923, EC 1.8.1.4, 2.1.2.10
   glycine + NAD+ + THF => 5,10-methylene-THF + CO2 + H+ + NADH + NH3  (mitochondria)
   Genes: DLD and GCSH and AMT and GLDC
   Evidence: PMID 7916605

27. MAR04444, EC 1.5.1.5
   5,10-methenyl-THF + NADPH <=> 5,10-methylene-THF + NADP+  (mitochondria)
   Genes: MTHFD2 or MTHFD1 or MTHFD1L
   Evidence: PMID 12937168, 14597174, 15033905, 16171773, 23838, 3053686, 8218174

28. MAR04340, EC 3.5.4.9, 6.3.4.3
   ATP + formate + THF => 10-formyl-THF + ADP + Pi  (mitochondria)
   Genes: MTHFD2 or MTHFD1L or MTHFD2L
   Evidence: PMID 12024029, 16171773, 3053686 Closed in the default model.

29. MAR04505, EC 3.5.4.9
   10-formyl-THF + H+ <=> 5,10-methenyl-THF + H2O  (mitochondria)
   Genes: MTHFD2 or MTHFD1L or MTHFD2L
   Evidence: PMID 12937168, 16171773, 3053686

30. MAR04440, EC 1.5.1.15
   5,10-methenyl-THF + NADH => 5,10-methylene-THF + NAD+  (mitochondria)
   Genes: MTHFD2 or MTHFD2L
   Evidence: PMID 12024029, 1392622, 16171773, 3258307, 8218174 Closed in the default model.

31. MAR04665, EC 2.1.2.10
   5,10-methenyl-THF + H2O => 5-formyl-THF + H+  (mitochondria)
   Genes: DLD and GCSH and AMT and GLDC
   Evidence: PMID 7916605

32. MAR04666, EC 6.3.3.2
   5-formyl-THF + ATP => 5,10-methenyl-THF + ADP + Pi  (mitochondria)
   Genes: MTHFS
   Evidence: PMID 12207015, 12764149, 8522195

33. MAR07909, EC 6.3.2.17
   10-formyl-THF + 4 ATP + 4 glutamate => 10-formyl-THF-glu(5) + 4 ADP + 4 H+ + 4 Pi  (mitochondria)
   Genes: FPGS

34. MAR07911, EC 6.3.2.17
   10-formyl-THF-glu(5) + ATP + glutamate => 10-formyl-THF-glu(6) + ADP + H+ + Pi  (mitochondria)
   Genes: FPGS

35. MAR07913, EC 6.3.2.17
   10-formyl-THF-glu(6) + ATP + glutamate => 10-formyl-THF-glu(7) + ADP + H+ + Pi  (mitochondria)
   Genes: FPGS

36. MAR08115, EC 6.3.2.17
   4 ATP + 4 glutamate + THF => 4 ADP + 4 H+ + pentaglutamyl-folate(THF) + 4 Pi  (mitochondria)
   Genes: FPGS

37. MAR08116, EC 6.3.2.17
   ATP + glutamate + pentaglutamyl-folate(THF) => ADP + H+ + hexaglutamyl-folate(THF) + Pi  (mitochondria)
   Genes: FPGS

38. MAR08117, EC 6.3.2.17
   ATP + glutamate + hexaglutamyl-folate(THF) => ADP + H+ + heptaglutamyl-folate(THF) + Pi  (mitochondria)
   Genes: FPGS

39. MAR08112, EC 6.3.2.17
   4 ATP + dihydrofolate + 4 glutamate => 4 ADP + 4 H+ + pentaglutamyl-folate(DHF) + 4 Pi  (mitochondria)
   Genes: FPGS

40. MAR08113, EC 6.3.2.17
   ATP + glutamate + pentaglutamyl-folate(DHF) => ADP + H+ + hexaglutamyl-folate(DHF) + Pi  (mitochondria)
   Genes: FPGS

41. MAR08114, EC 6.3.2.17
   ATP + glutamate + hexaglutamyl-folate(DHF) => ADP + H+ + heptaglutamyl-folate(DHF) + Pi  (mitochondria)
   Genes: FPGS

42. MAR09726, EC 2.1.2.5
   5-formyl-THF + glutamate => H+ + THF + N-formyl-L-glutamate  (cytosol)
   Genes: FTCD Closed in the default model.

43. MAR07922, EC 3.4.19.9
   10-formyl-THF-glu(7) + H2O => 10-formyl-THF-glu(6) + glutamate  (extracellular)
   Genes: GGH Closed in the default model.

44. MAR07921, EC 3.4.19.9
   10-formyl-THF-glu(6) + H2O => 10-formyl-THF-glu(5) + glutamate  (extracellular)
   Genes: GGH Closed in the default model.

45. MAR07920, EC 3.4.19.9
   10-formyl-THF-glu(5) + 4 H2O => 10-formyl-THF + 4 glutamate  (extracellular)
   Genes: GGH Closed in the default model.

46. MAR07925, EC 3.4.19.9
   10-formyl-THF-glu(7) + H2O => 10-formyl-THF-glu(6) + glutamate  (lysosome)
   Genes: GGH

47. MAR07919, EC 3.4.19.9
   10-formyl-THF-glu(6) + H2O => 10-formyl-THF-glu(5) + glutamate  (lysosome)
   Genes: GGH

48. MAR07916, EC 3.4.19.9
   10-formyl-THF-glu(5) + 4 H2O => 10-formyl-THF + 4 glutamate  (lysosome)
   Genes: GGH

49. MAR08139, EC 3.4.19.9
   H2O + heptaglutamyl-folate(DHF) => glutamate + hexaglutamyl-folate(DHF)  (extracellular)
   Genes: GGH

50. MAR08135, EC 3.4.19.9
   H2O + hexaglutamyl-folate(DHF) => glutamate + pentaglutamyl-folate(DHF)  (extracellular)
   Genes: GGH Closed in the default model.

51. MAR08129, EC 3.4.19.9
   4 H2O + pentaglutamyl-folate(DHF) => dihydrofolate + 4 glutamate  (extracellular)
   Genes: GGH

52. MAR08140, EC 3.4.19.9
   H2O + heptaglutamyl-folate(DHF) => glutamate + hexaglutamyl-folate(DHF)  (lysosome)
   Genes: GGH

53. MAR08136, EC 3.4.19.9
   H2O + hexaglutamyl-folate(DHF) => glutamate + pentaglutamyl-folate(DHF)  (lysosome)
   Genes: GGH

54. MAR08130, EC 3.4.19.9
   4 H2O + pentaglutamyl-folate(DHF) => dihydrofolate + 4 glutamate  (lysosome)
   Genes: GGH

55. MAR08141, EC 3.4.19.9
   H2O + heptaglutamyl-folate(THF) => glutamate + hexaglutamyl-folate(THF)  (extracellular)
   Genes: GGH Closed in the default model.

56. MAR08137, EC 3.4.19.9
   H2O + hexaglutamyl-folate(THF) => glutamate + pentaglutamyl-folate(THF)  (extracellular)
   Genes: GGH Closed in the default model.

57. MAR08132, EC 3.4.19.9
   4 H2O + pentaglutamyl-folate(THF) => 4 glutamate + THF  (extracellular)
   Genes: GGH Closed in the default model.

58. MAR08142, EC 3.4.19.9
   H2O + heptaglutamyl-folate(THF) => glutamate + hexaglutamyl-folate(THF)  (lysosome)
   Genes: GGH

59. MAR08138, EC 3.4.19.9
   H2O + hexaglutamyl-folate(THF) => glutamate + pentaglutamyl-folate(THF)  (lysosome)
   Genes: GGH

60. MAR08133, EC 3.4.19.9
   4 H2O + pentaglutamyl-folate(THF) => 4 glutamate + THF  (lysosome)
   Genes: GGH

61. MAR08143, EC 6.3.3.2
   5-formyl-THF + ATP => 5,10-methenyl-THF + ADP + Pi  (cytosol)
   Genes: MTHFS

62. MAR08758, EC 1.5.1.6
   formate + NAD+ => CO2 + NADH  (cytosol)
   Genes: ALDH1L2 or ALDH1L1 Closed in the default model.